blankName (saracardoso/Metabolic_Models): Thiamine metabolism
Organism: Homo sapiens
6 reactions and 3 genes.

1. MAR08744
   H2O + thiamin-PP => H+ + Pi + thiamin-P  (mitochondria)
   Genes: NTPCR

2. MAR04204, EC 2.7.6.2
   ATP + thiamin => AMP + H+ + thiamin-PP  (cytosol)
   Genes: TPK1

3. MAR04206, EC 2.7.6.2
   ATP + thiamin-PP => ADP + thiamin-PPP  (cytosol)
   Genes: TPK1

4. MAR04207, EC 3.6.1.28
   H2O + thiamin-PPP => H+ + Pi + thiamin-PP  (cytosol)
   Genes: THTPA

5. MAR04208, EC 3.6.1.15
   H2O + thiamin-PP => H+ + Pi + thiamin-P  (cytosol)
   Genes: NTPCR

6. MAR08748
   H2O + thiamin-P => Pi + thiamin  (cytosol) Closed in the default model.

Genes: TPK1, THTPA, NTPCR